Amino sugar and nucleotide sugar metabolism in Liquorilactobacillus vini JP7.8.9
Subsystem of Lactobacillus vini JP7.8.9 (Tjmoutinho/Lactobacillus), a genome-scale metabolic model of Liquorilactobacillus vini JP7.8.9. It holds 12 reactions and 14 genes.
The model file names no subsystems; reactions are grouped by the subsystem or pathway that their identifiers have in BiGG, VMH, KEGG or MetaCyc, so a group may be only a fragment of its pathway.

reaction | equation | compartment | EC | gene rule | PMID
CDP-3,6-dideoxy-D-glucose 2-epimerase | CDPparatose <-> CDPtyvelose | cytosol | 5.1.3.10 | 1133851_._3_._peg_._296 | -
N-Acetyl-D-glucosamine-6-phosphate amidohydrolase | H2O + N-Acetyl-D-glucosamine 6-phosphate <-> Acetate + D-Glucosamine phosphate | cytosol | 3.5.1.25 | 1133851_._3_._peg_._1577 or 1133851_._3_._peg_._870 | -
D-glucosamine-6-phosphate aminohydrolase (ketol isomerizing) | H2O + D-Glucosamine phosphate -> NH3 + D-fructose-6-phosphate | cytosol | 3.5.99.6 | 1133851_._3_._peg_._1517 or 1133851_._3_._peg_._1579 | -
D-Glucosamine 1-phosphate 1,6-phosphomutase | D-Glucosamine1-phosphate <-> D-Glucosamine phosphate | cytosol | 5.4.2.10 | 1133851_._3_._peg_._418 or 1133851_._3_._peg_._594 | -
UDP-N-acetylmuramate:NADP+ oxidoreductase | NADP + UDP-MurNAc <-> NADPH + H+ + UDP-N-acetylglucosamine enolpyruvate | cytosol | 1.1.1.158, 1.3.1.98 | 1133851_._3_._peg_._411 | -
Phosphoenolpyruvate:UDP-N-acetyl-D-glucosamine 1-carboxyvinyl-transferase | UDP-N-acetylglucosamine + Phosphoenolpyruvate <-> Phosphate + UDP-N-acetylglucosamine enolpyruvate | cytosol | 2.5.1.7 | 1133851_._3_._peg_._1512 or 1133851_._3_._peg_._527 | -
Acetyl-CoA:D-glucosamine-1-phosphate N-acetyltransferase | Acetyl-CoA + D-Glucosamine1-phosphate -> CoA + H+ + N-Acetyl-D-glucosamine1-phosphate | cytosol | 2.3.1.157 | 1133851_._3_._peg_._2277 and 1133851_._3_._peg_._2277 | -
UTP:N-acetyl-alpha-D-glucosamine-1-phosphate uridylyltransferase | UTP + N-Acetyl-D-glucosamine1-phosphate <-> PPi + UDP-N-acetylglucosamine | cytosol | 2.7.7.23 | (1133851_._3_._peg_._2277 and 1133851_._3_._peg_._2277) or 1133851_._3_._peg_._1243 | -
UDP-N-acetyl-D-glucosamine 2-epimerase | H2O + UDP-N-acetylglucosamine -> UDP + N-Acetyl-D-mannosamine | cytosol | 3.2.1.183, 5.1.3.14 | 1133851_._3_._peg_._296 | -
UDP-N-acetyl-D-glucosamine 4-epimerase | UDP-N-acetylglucosamine <-> UDP-N-acetyl-D-galactosamine | cytosol | 5.1.3.2, 5.1.3.7 | 1133851_._3_._peg_._2181 | -
UDP-N-acetyl-D-glucosamine 2-epimerase | UDP-N-acetylglucosamine <-> UDP-N-acetyl-D-mannosamine | cytosol | 5.1.3.14 | 1133851_._3_._peg_._296 | -
ATP:D-galacturonate 1-phosphotransferase | ATP + D-Galacturonate <-> ADP + H+ + D-Galacturonate 1-phosphate | cytosol | 2.7.1.44 | 1133851_._3_._peg_._2298 | -